AGORA 1.03 Enterobacteriaceae bacterium 9_2_54FAA: Alanine and aspartate metabolism
Organism: Enterobacteriaceae bacterium 9_2_54FAA
10 reactions and 23 genes.

reaction | equation | compartment | EC | gene rule | PMID
Alanine Racemase | L-alanine <-> D-alanine | cytosol | 5.1.1.1 | 469613.3.peg.2452 and 469613.3.peg.2764 | -
D-alanine--D-alanine ligase (EC 6.3.2.4) | 2 D-alanine + ATP -> ADP + D-Alanyl-D-alanine + H+ + phosphate | cytosol | - | 469613.3.peg.1651 | -
D-Amino acid dehydrogenase | D-alanine + FAD + H2O -> FADH2 + Ammonium + pyruvate | cytosol | 1.4.99.1 | 469613.3.peg.2453 | -
Argininosuccinate Lyase | N(omega)-(L-Arginino)succinate <-> L-argininium(1+) + Fumarate | cytosol | 4.3.2.1 | 469613.3.peg.1965 or 469613.3.peg.4123 | -
argininosuccinate synthase, reversible | L-aspartate(1-) + ATP + L-citrulline <-> AMP + N(omega)-(L-Arginino)succinate + H+ + Diphosphate | cytosol | - | 469613.3.peg.4122 | -
Asparagine Synthase (Glutamine-Hydrolysing) | L-aspartate(1-) + ATP + L-glutamine + H2O -> AMP + L-asparagine + L-glutamate(1-) + H+ + Diphosphate | cytosol | 6.3.5.4 | 469613.3.peg.355 | -
L-Asparagine Amidohydrolase / Cyanoamino Acid Metabolism / Nitrogen Metabolism Ec:3.5.1.1 Ec:3.5.1.38 | L-asparagine + H2O -> L-aspartate(1-) + Ammonium | cytosol | - | 469613.3.peg.2297 or 469613.3.peg.2436 or 469613.3.peg.681 | -
asparagine synthetase | L-aspartate(1-) + ATP + Ammonium -> AMP + L-asparagine + H+ + Diphosphate | cytosol | 6.3.1.1, 6.3.5.4 | 469613.3.peg.3973 | -
L-aspartase | L-aspartate(1-) -> Fumarate + Ammonium | cytosol | 4.3.1.1 | 469613.3.peg.1755 or 469613.3.peg.2727 or 469613.3.peg.2831 or 469613.3.peg.3893 | -
Aspartate Transaminase | 2-Oxoglutarate + L-aspartate(1-) <-> L-glutamate(1-) + Oxaloacetate | cytosol | 2.6.1.1 | 469613.3.peg.1912 or 469613.3.peg.2475 or 469613.3.peg.2810 or 469613.3.peg.3478 or 469613.3.peg.455 or 469613.3.peg.712 or 469613.3.peg.77 | -